Path2Models BMID000000141155: Nitrogen metabolism
Organism: Burkholderia cenocepacia (strain HI2424)
17 reactions and 48 genes.
The model assigns no subsystems; reactions are grouped by the KEGG pathway of their KEGG reaction, so a group may be only a fragment of its pathway. Arrows are two-way because the pipeline did not curate directions.

reaction | equation | compartment | EC | gene rule | PMID
MNXR32767_i: L-Glutamate:ammonia ligase (ADP-forming) | H(+) + L-glutamine zwitterion + ADP + phosphate <-> NH4(+) + ATP + L-glutamate | intracellular | 6.3.1.2 | Bcen2424_2149 or Bcen2424_2163 or Bcen2424_2994 or Bcen2424_4901 or Bcen2424_5914 or Bcen2424_4940 or MetaCyc_GHR7_4975_MONOMER or MetaCyc_GHR7_5994_MONOMER or MetaCyc_GHR7_2208_MONOMER or MetaCyc_GHR7_2223_MONOMER or MetaCyc_GHR7_3065_MONOMER | -
MNXR31609_i: L-Glutamate:NADP+ oxidoreductase (transaminating) | H(+) + 2-oxoglutarate + L-glutamine zwitterion + NADPH <-> NADP(+) + 2 L-glutamate | intracellular | 1.4.1.13 | Bcen2424_0403 or Bcen2424_6235 or Bcen2424_0668 or Bcen2424_4683 or Bcen2424_4843 or MetaCyc_GHR7_418_MONOMER or MetaCyc_GHR7_720_MONOMER | -
MNXR31608_i: L-glutamate:NAD+ oxidoreductase (transaminating) | H(+) + NADH(2-) + 2-oxoglutarate + L-glutamine zwitterion <-> NAD(+) + 2 L-glutamate | intracellular | 1.4.1.14 | Bcen2424_0403 or Bcen2424_6235 or Bcen2424_0668 or Bcen2424_4683 or Bcen2424_4843 | -
MNXR32818_i: L-glutamate:NAD+ oxidoreductase (deaminating) | H2O + NAD(+) + L-glutamate <-> H(+) + NADH(2-) + NH4(+) + 2-oxoglutarate | intracellular | 1.4.1.2, 1.4.1.3, 1.4.1.4 | Bcen2424_4683 or Bcen2424_0668 or Bcen2424_0403 or Bcen2424_6235 or MetaCyc_GHR7_4757_MONOMER | -
MNXR33333_i: L-Glutamate:NADP+ oxidoreductase (deaminating) | H2O + NADP(+) + L-glutamate <-> H(+) + NH4(+) + 2-oxoglutarate + NADPH | intracellular | 1.4.1.13, 1.4.1.2, 1.4.1.3, 1.4.1.4 | Bcen2424_0668 or Bcen2424_0403 or Bcen2424_4683 or Bcen2424_6235 or MetaCyc_GHR7_418_MONOMER or MetaCyc_GHR7_720_MONOMER | -
MNXR35431_i: L-glutamate:ferredoxin oxidoreductase (transaminating) | 2 H(+) + 2 reduced ferredoxin + 2-oxoglutarate + L-glutamine zwitterion <-> 2 oxidized ferredoxin + 2 L-glutamate | intracellular | 1.4.7.1 | Bcen2424_0402 or MetaCyc_GHR7_417_MONOMER | -
MNXR56716_i: Ammonia:ferredoxin oxidoreductase | 7 H(+) + nitrite + 6 reduced ferredoxin <-> NH4(+) + 6 oxidized ferredoxin + 2 H2O | intracellular | 1.7.7.1 | Bcen2424_4505 or Bcen2424_4506 | -
MNXR2273_i: Formamide amidohydrolase | formamide + H2O <-> NH4(+) + formate | intracellular | 3.5.1.49 | Bcen2424_4631 or MetaCyc_GHR7_4705_MONOMER | -
MNXR55793_i: NIRBD-RXN.c | 5 H(+) + 3 NADH(2-) + nitrite <-> NH4(+) + 2 H2O + 3 NAD(+) | intracellular | 1.6.6.-, 1.7.1.4 | Bcen2424_4505 or Bcen2424_4506 | -
MNXR55794_i: Nitrite reductase (NAD(P)H) | 5 H(+) + nitrite + 3 NADPH <-> NH4(+) + 2 H2O + 3 NADP(+) | intracellular | 1.7.1.4 | Bcen2424_4505 or Bcen2424_4506 or MetaCyc_GHR7_4579_MONOMER or MetaCyc_GHR7_4580_MONOMER or MetaCyc_GHR7_2544_MONOMER | -
MNXR14622_i: Nitrile aminohydrolase | 2 H2O + a nitrile <-> NH4(+) + fatty acid anion | intracellular | 3.5.5.1, 3.5.5.2, 3.5.5.5, 3.5.5.7 | Bcen2424_0704 or Bcen2424_0740 or MetaCyc_GHR7_4068_MONOMER or MetaCyc_GHR7_727_MONOMER or MetaCyc_GHR7_763_MONOMER | -
MNXR16264_i: ammonia:ferricytochrome-c oxidoreductase | 6 H(+) + nitrite + 6 ferrocytochrome c <-> NH4(+) + 2 H2O + 6 ferricytochrome c | intracellular | 1.7.2.2 | Bcen2424_4505 or Bcen2424_4506 | -
MNXR8788_i: carbamate hydro-lyase | 2 H(+) + carbamate <-> CO(2) + NH4(+) | intracellular | 3.5.1.110, 4.2.1.104 | - | -
MNXR2856_i: carbonate hydro-lyase (carbon-dioxide-forming) | H(+) + bicarbonate <-> CO(2) + H2O | intracellular | 1.6.5.4, 4.2.1.1 | Bcen2424_2257 or Bcen2424_2927 or Bcen2424_3200 or Bcen2424_3388 or MetaCyc_GHR7_5409_MONOMER or MetaCyc_GHR7_3273_MONOMER or MetaCyc_GHR7_3460_MONOMER or MetaCyc_GHR7_2324_MONOMER or MetaCyc_GHR7_2998_MONOMER | -
MNXR8787_i: Cyanate C-N-lyase | H(+) + CO(2) + carbamate <-> H(+) + isocyanic acid + bicarbonate | intracellular | 4.2.1.104 | Bcen2424_3389 | -
MNXR6370_i: Carbon-dioxide:ammonia ligase (ADP-forming,carbamate-phosphorylating) | 3 H(+) + carbamoyl phosphate(2-) + 2 ADP + phosphate <-> CO(2) + NH4(+) + H2O + 2 ATP | intracellular | 6.3.4.16 | MetaCyc_GHR7_5312_MONOMER | -
MNXR59104_i: ethylnitronate:oxygen 2-oxidoreductase (nitrite-forming) | H(+) + nitrite + H2O + flavin mononucleotide + acetaldehyde <-> FMNH2 + nitroethane + dioxygen | intracellular | 1.13.12.16 | Bcen2424_0277 or Bcen2424_1757 or Bcen2424_2965 or Bcen2424_4912 | -

Genes: Bcen2424_0403, Bcen2424_6235, Bcen2424_0668, Bcen2424_4683, Bcen2424_4843, MetaCyc_GHR7_418_MONOMER, MetaCyc_GHR7_720_MONOMER, MetaCyc_GHR7_4757_MONOMER, Bcen2424_2149, Bcen2424_2163, Bcen2424_2994, Bcen2424_4901, Bcen2424_5914, Bcen2424_4940, MetaCyc_GHR7_4975_MONOMER, MetaCyc_GHR7_5994_MONOMER, MetaCyc_GHR7_2208_MONOMER, MetaCyc_GHR7_2223_MONOMER, MetaCyc_GHR7_3065_MONOMER, Bcen2424_4631, MetaCyc_GHR7_4705_MONOMER, Bcen2424_0402, MetaCyc_GHR7_417_MONOMER, Bcen2424_0277, Bcen2424_1757, Bcen2424_2965, Bcen2424_4912, Bcen2424_4505, Bcen2424_4506, MetaCyc_GHR7_4579_MONOMER, MetaCyc_GHR7_4580_MONOMER, MetaCyc_GHR7_2544_MONOMER, Bcen2424_0704, Bcen2424_0740, MetaCyc_GHR7_4068_MONOMER, MetaCyc_GHR7_727_MONOMER, MetaCyc_GHR7_763_MONOMER, Bcen2424_2257, Bcen2424_2927, Bcen2424_3200, Bcen2424_3388, MetaCyc_GHR7_5409_MONOMER, MetaCyc_GHR7_3273_MONOMER, MetaCyc_GHR7_3460_MONOMER, MetaCyc_GHR7_2324_MONOMER, MetaCyc_GHR7_2998_MONOMER, Bcen2424_3389, MetaCyc_GHR7_5312_MONOMER